Cardiolipin Biosynthesis CL(8:0/13:0/i-14:0/i-20:0) (SMP0669179)

Organism: Rattus norvegicus
Category: Metabolite Pathway / Metabolic
Propagated by homology from SMP0227784

Description:
Cardiolipin (CL) is an important component of the inner mitochondrial membrane where it constitutes about 20% of the total lipid composition. It is essential for the optimal function of numerous enzymes that are involved in mitochondrial energy metabolism (Wikipedia). Cardiolipin biosynthesis occurs mainly in the mitochondria, but there also exists an alternative synthesis route for CDP-diacylglycerol that takes place in the endoplasmic reticulum. This second route may supplement this pathway. All membrane-localized enzymes are coloured dark green in the image. First, dihydroxyacetone phosphate (or glycerone phosphate) from glycolysis is used by the cytosolic enzyme glycerol-3-phosphate dehydrogenase [NAD(+)] to synthesize sn-glycerol 3-phosphate. Second, the mitochondrial outer membrane enzyme glycerol-3-phosphate acyltransferase esterifies an acyl-group to the sn-1 position of sn-glycerol 3-phosphate to form 1-acyl-sn-glycerol 3-phosphate (lysophosphatidic acid or LPA). Third, the enzyme 1-acyl-sn-glycerol-3-phosphate acyltransferase converts LPA into phosphatidic acid (PA or 1,2-diacyl-sn-glycerol 3-phosphate) by esterifying an acyl-group to the sn-2 position of the glycerol backbone. PA is then transferred to the inner mitochondrial membrane to continue cardiolipin synthesis. Fourth, magnesium-dependent phosphatidate cytidylyltransferase catalyzes the conversion of PA into CDP-diacylglycerol. Fifth, CDP-diacylglycerol--glycerol-3-phosphate 3-phosphatidyltransferase synthesizes phosphatidylglycerophosphate (PGP). Sixth, phosphatidylglycerophosphatase and protein-tyrosine phosphatase dephosphorylates PGP to form phosphatidylglycerol (PG). Last, cardiolipin synthase catalyzes the synthesis of cardiolipin by transferring a phosphatidyl group from a second CDP-diacylglycerol to PG. It requires a divalent metal cation cofactor.

References:
PMID 15057822, PMID 22673903, PMID 15489334, PMID 15632090